Alanine and aspartate metabolism in Cronobacter sakazakii ATCC BAA 894
Subsystem of AGORA2 Cronobacter sakazakii ATCC BAA 894, a genome-scale metabolic model of Cronobacter sakazakii ATCC BAA 894, version 2.01. It holds 11 reactions and 16 genes.

- L-alanine <=> D-alanine in the cytosol. Alanine Racemase (EC 5.1.1.1), encoded by 290339.8.peg.1303 or 290339.8.peg.88. Rhea 20252; KEGG R00401; MetaNetX MNXR95693.
- 2 D-alanine + ATP => ADP + D-Alanyl-D-alanine + proton + hydrogenphosphate in the cytosol. D-alanine--D-alanine ligase (EC 6.3.2.4), no gene assigned. MetaNetX MNXR614.
- D-alanine + Flavin adenine dinucleotide oxidized + Water => Flavin adenine dinucleotide reduced + Ammonium + Pyruvate in the cytosol. D-Amino acid dehydrogenase (EC 1.4.99.1), encoded by g.683.peg.67. MetaNetX MNXR82105.
- N-acetyl-L-aspartate(2-) + Water => Acetate + L-aspartate in the cytosol. N-Acetyl-L-Aspartate Amidohydrolase (EC 3.5.1.15), encoded by g.683.peg.1551. MetaNetX MNXR101806.
- L-aspartate + ATP + L-citrulline => AMP + N(omega)-(L-Arginino)succinate + proton + Diphosphate in the cytosol. Argininosuccinate Synthase (EC 6.3.4.5), encoded by 290339.8.peg.3381. Rhea 10935; KEGG R01954; MetaNetX MNXR95949.
- N(omega)-(L-Arginino)succinate <=> L-arginine + Fumarate in the cytosol. Argininosuccinate Lyase (EC 4.3.2.1), encoded by 290339.8.peg.3380. Rhea 24023; KEGG R01086; MetaNetX MNXR95948.
- L-aspartate + ATP + L-glutamine + Water => AMP + L-asparagine + L-glutamate + proton + Diphosphate in the cytosol. Asparagine Synthase (Glutamine-Hydrolysing) (EC 6.3.5.4), encoded by 290339.8.peg.2374. Rhea 12231; KEGG R00578; MetaNetX MNXR96059.
- L-asparagine + Water => L-aspartate + Ammonium in the cytosol. L-Asparagine Amidohydrolase / Cyanoamino Acid Metabolism / Nitrogen Metabolism Ec:3.5.1.1 Ec:3.5.1.38, encoded by 290339.8.peg.1937. MetaNetX MNXR81754.
- L-aspartate + ATP + Ammonium => AMP + L-asparagine + proton + Diphosphate in the cytosol. asparagine synthetase (EC 6.3.1.1), encoded by 290339.8.peg.3566. MetaNetX MNXR81756.
- L-aspartate => Fumarate + Ammonium in the cytosol. L-aspartase (EC 4.3.1.1), encoded by 290339.8.peg.2960 or 290339.8.peg.3394 or 290339.8.peg.60. Rhea 16604; KEGG R00490; MetaNetX MNXR96099.
- 2-Oxoglutarate + L-aspartate <=> L-glutamate + Oxaloacetate in the cytosol. Aspartate Transaminase (EC 2.6.1.1), encoded by 290339.8.peg.1312 or 290339.8.peg.2144 or 290339.8.peg.2516 or 290339.8.peg.4012. Rhea 21827; KEGG R00355; MetaNetX MNXR96079.